One subsystem of No description (dengxiao01/model_contorl), a genome-scale metabolic model of Neisseria gonorrhoeae FA 1090: 3 reactions and 3 genes.
The model file names no subsystems; reactions are grouped by the subsystem or pathway that their identifiers have in BiGG, VMH, KEGG or MetaCyc, so a group may be only a fragment of its pathway.

- succinyl-CoA + L-homoserine <=> CoA + O-succinyl-L-homoserine in the generic compartment 1. mnxr188241 (EC 2.3.1.46), encoded by metXS;NGO0933. Rhea 22008, 22009; KEGG R01777; MetaNetX MNXR188241.
- (S)-S-adenosyl-L-methionine + diphosphate + phosphate <=> ATP + L-methionine + H2O in the generic compartment 1. mnxr188373 (EC 2.5.1.6), encoded by metK;NGO0106. Rhea 21080, 21081; KEGG R00177; MetaNetX MNXR188373.
- tetrahydropteroyltri-L-glutamate + L-methionine <=> L-homocysteine + 5-methyltetrahydropteroyltri-L-glutamate in the generic compartment 1. mnxr145603 (EC 2.1.1.14), encoded by metE;NGO0928. Rhea 21196, 21197; KEGG R04405; MetaNetX MNXR145603.

Genes: metE;NGO0928, metXS;NGO0933, metK;NGO0106

Subsystem: Methionine Metabolism